Fatty acid oxidation in Bordetella hinzii OH87 BAL007II
Subsystem of AGORA 1.03 Bordetella hinzii OH87 BAL007II, a genome-scale metabolic model of Bordetella hinzii OH87 BAL007II. It holds 10 reactions and 16 genes.

1. acetyl-CoA C-acyltransferase (butanoyl-CoA) (r), EC 2.3.1.16, 2.3.1.9
   Acetyl-CoA + Butanoyl-CoA <=> 3-Oxohexanoyl-CoA + Coenzyme A  (cytosol)
   Genes: (g.240068.CDS.1151 or g.240068.CDS.1020 or g.240068.CDS.2147 or g.240068.CDS.506 or g.240068.CDS.3656 or g.240068.CDS.1712 or g.240068.CDS.922) or (g.240068.CDS.506 or g.240068.CDS.1911 or g.240068.CDS.1151 or g.240068.CDS.1020 or g.240068.CDS.3656 or g.240068.CDS.922 or g.240068.CDS.4134)

2. acetyl-CoA C-acyltransferase (hexanoyl-CoA) (r), EC 2.3.1.9
   Acetyl-CoA + Hexanoyl-CoA (n-C6:0CoA) <=> 3-Oxooctanoyl-CoA + Coenzyme A  (cytosol)
   Genes: g.240068.CDS.922 or g.240068.CDS.1712 or g.240068.CDS.3656 or g.240068.CDS.1020 or g.240068.CDS.1151 or g.240068.CDS.2147 or g.240068.CDS.506

3. acetyl-CoA C-acyltransferase (octanoyl-CoA) (r), EC 2.3.1.16, 2.3.1.9
   Acetyl-CoA + Octanoyl-CoA (n-C8:0CoA) <=> 3-Oxodecanoyl-CoA + Coenzyme A  (cytosol)
   Genes: g.240068.CDS.3656 or g.240068.CDS.2147 or g.240068.CDS.1151 or g.240068.CDS.1020 or g.240068.CDS.506 or g.240068.CDS.922 or g.240068.CDS.1712

4. acetyl-CoA C-acyltransferase (decanoyl-CoA) (r), EC 2.3.1.9
   Acetyl-CoA + Decanoyl-CoA (n-C10:0CoA) <=> 3-Oxododecanoyl-CoA + Coenzyme A  (cytosol)
   Genes: g.240068.CDS.506 or g.240068.CDS.1151 or g.240068.CDS.2147 or g.240068.CDS.1020 or g.240068.CDS.3656 or g.240068.CDS.1712 or g.240068.CDS.922

5. acetyl-CoA C-acyltransferase (dodecanoyl-CoA) (r), EC 2.3.1.16, 2.3.1.9
   Acetyl-CoA + Dodecanoyl-CoA (n-C12:0CoA) <=> 3-Oxotetradecanoyl-CoA + Coenzyme A  (cytosol)
   Genes: g.240068.CDS.922 or g.240068.CDS.1712 or g.240068.CDS.3656 or g.240068.CDS.506 or g.240068.CDS.2147 or g.240068.CDS.1151 or g.240068.CDS.1020

6. acetyl-CoA C-acyltransferase (tetradecanoyl-CoA) (r), EC 2.3.1.155, 2.3.1.16, 2.3.1.9
   Acetyl-CoA + Tetradecanoyl-CoA (n-C14:0CoA) <=> 3-oxopalmitoyl-CoA(4-) + Coenzyme A  (cytosol)
   Genes: g.240068.CDS.1712 or g.240068.CDS.922 or g.240068.CDS.506 or g.240068.CDS.1151 or g.240068.CDS.1020 or g.240068.CDS.2147 or g.240068.CDS.3656

7. Acetyl Coenzyme A Carboxylase, EC 6.4.1.2
   Acetyl-CoA + ATP + Bicarbonate => ADP + proton + Malonyl-CoA + hydrogenphosphate  (cytosol)
   Genes: g.240068.CDS.1700

8. Malonyl Coenzyme A-Acp Transacylase, EC 2.3.1.-, 2.3.1.0, 2.3.1.39
   acyl carrier protein + Malonyl-CoA <=> Coenzyme A + Malonyl-[acyl-carrier protein]  (cytosol)
   Genes: g.240068.CDS.3905

9. fatty-acyl-ACP hydrolase, EC 3.1.2.21
   Water + Octanoyl-ACP (n-C8:0ACP) => acyl carrier protein + proton + octanoate (n-C8:0)  (cytosol)
   Genes: g.240068.CDS.2339

10. Acetyl Coenzyme A Acp Transacylase, EC 2.3.1.-, 2.3.1.179, 2.3.1.180
   acyl carrier protein + Acetyl-CoA <=> Acetyl-ACP + Coenzyme A  (cytosol)
   Genes: g.240068.CDS.3576 and (g.240068.CDS.3524 or g.240068.CDS.3681 or g.240068.CDS.3138)